Cardiolipin Biosynthesis CL(13:0/i-17:0/i-24:0/a-25:0) (SMP0272809)

Organism: Mus musculus
Category: Metabolite Pathway / Metabolic

Summary:
Cardiolipin (CL) is an important component of the inner mitochondrial membrane where it constitutes about 20% of the total lipid composition. It is essential for the optimal function of numerous enzymes that are involved in mitochondrial energy metabolism (Wikipedia). Cardiolipin biosynthesis occurs mainly in the mitochondria, but there also exists an alternative synthesis route for CDP-diacylglycerol that takes place in the endoplasmic reticulum. This second route may supplement this pathway. All membrane-localized enzymes are coloured dark green in the image. First, dihydroxyacetone phosphate (or glycerone phosphate) from glycolysis is used by the cytosolic enzyme glycerol-3-phosphate dehydrogenase [NAD(+)] to synthesize sn-glycerol 3-phosphate. Second, the mitochondrial outer membrane enzyme glycerol-3-phosphate acyltransferase esterifies an acyl-group to the sn-1 position of sn-glycerol 3-phosphate to form 1-acyl-sn-glycerol 3-phosphate (lysophosphatidic acid or LPA). Third, the enzyme 1-acyl-sn-glycerol-3-phosphate acyltransferase converts LPA into phosphatidic acid (PA or 1,2-diacyl-sn-glycerol 3-phosphate) by esterifying an acyl-group to the sn-2 position of the glycerol backbone. PA is then transferred to the inner mitochondrial membrane to continue cardiolipin synthesis. Fourth, magnesium-dependent phosphatidate cytidylyltransferase catalyzes the conversion of PA into CDP-diacylglycerol. Fifth, CDP-diacylglycerol--glycerol-3-phosphate 3-phosphatidyltransferase synthesizes phosphatidylglycerophosphate (PGP). Sixth, phosphatidylglycerophosphatase and protein-tyrosine phosphatase dephosphorylates PGP to form phosphatidylglycerol (PG). Last, cardiolipin synthase catalyzes the synthesis of cardiolipin by transferring a phosphatidyl group from a second CDP-diacylglycerol to PG. It requires a divalent metal cation cofactor.

References:
PMID 3027100, PMID 3755721, PMID 3015943, PMID 1721057, PMID 16682971, PMID 16141072